Fructose and mannose metabolism in Lacticaseibacillus rhamnosus
Subsystem of Lactobacillus rhamnosus strain Lrh29 (Tjmoutinho/Lactobacillus), a genome-scale metabolic model of Lacticaseibacillus rhamnosus. It holds 9 reactions and 17 genes.
The model file names no subsystems; reactions are grouped by the subsystem or pathway that their identifiers have in BiGG, VMH, KEGG or MetaCyc, so a group may be only a fragment of its pathway.

- NAD + Sorbitol 6-phosphate <-> NADH + H+ + D-fructose-6-phosphate in the cytosol. D-sorbitol-6-phosphate:NAD 2-oxidoreductase (EC 1.1.1.140), encoded by 47715_._141_._peg_._1711 or 47715_._141_._peg_._1711.
- ATP + L-Fucose <-> ADP + H+ + L-Fucose 1-phosphate in the cytosol. ATP:6-deoxy-L-galactose 1-phosphotransferase (EC 2.7.1.52), encoded by 47715_._141_._peg_._2427.
- ATP + D-Fructose <-> ADP + H+ + D-fructose-1-phosphate in the cytosol. ATP:D-fructose 1-phosphotransferase (EC 2.7.1.3), encoded by 47715_._141_._peg_._2338.
- ATP + D-fructose-1-phosphate <-> ADP + H+ + D-fructose-1,6-bisphosphate in the cytosol. ATP:D-fructose-1-phosphate 6-phosphotransferase (EC 2.7.1.56), encoded by ((47715_._141_._peg_._1712 or 47715_._141_._peg_._219 or 47715_._141_._peg_._2242) and 47715_._141_._peg_._2427) or 47715_._141_._peg_._233.
- D-fructose-1-phosphate <-> Glycerone-phosphate + D-Glyceraldehyde in the cytosol. D-Fructose 1-phosphate D-glyceraldehyde-3-phosphate-lyase (EC 4.1.2.13), encoded by 47715_._141_._peg_._1001 or 47715_._141_._peg_._2268.
- L-Rhamnulose 1-phosphate <-> Glycerone-phosphate + L-Lactaldehyde in the cytosol. L-Rhamnulose-1-phosphate lactaldehyde-lyase (EC 4.1.2.19), encoded by (47715_._141_._peg_._1129 or 47715_._141_._peg_._2205) or (47715_._141_._peg_._70 or 47715_._141_._peg_._84 or 47715_._141_._peg_._85).
- L-Rhamnose <-> L-Rhamnulose in the cytosol. L-Rhamnose ketol-isomerase (EC 5.3.1.14), encoded by 47715_._141_._peg_._2204 or 47715_._141_._peg_._2204.
- ATP + L-Rhamnulose <-> ADP + H+ + L-Rhamnulose 1-phosphate in the cytosol. ATP:L-rhamnulose 1-phosphotransferase (EC 2.7.1.5), encoded by 47715_._141_._peg_._2202.
- D-mannose-6-phosphate <-> D-Mannose1-phosphate in the cytosol. D-Mannose 6-phosphate 1,6-phosphomutase (EC 5.4.2.8), encoded by 47715_._141_._peg_._2515.

Genes: 47715_._141_._peg_._1712, 47715_._141_._peg_._219, 47715_._141_._peg_._2242, 47715_._141_._peg_._2427, 47715_._141_._peg_._233, 47715_._141_._peg_._2202, 47715_._141_._peg_._1711, 47715_._141_._peg_._2338, 47715_._141_._peg_._1001, 47715_._141_._peg_._2268, 47715_._141_._peg_._2204, 47715_._141_._peg_._1129, 47715_._141_._peg_._2205, 47715_._141_._peg_._70, 47715_._141_._peg_._84, 47715_._141_._peg_._85, 47715_._141_._peg_._2515